One subsystem of KB1 (AGStecher/OMM12-Resource), a genome-scale metabolic model of Enterococcus faecalis: 19 reactions and 1 gene.

1. Succinyl-CoA:acetyl-CoA C-acyltransferase, EC 2.3.1.9, 2.3.1.16
   CoA + 3-Oxoadipyl-CoA => Acetyl-CoA + Succinyl-CoA  (cytosol)
   Genes: QQR12065_1

2. acetyl-CoA:propanoyl-CoA 2-C-acetyltransferase, EC 2.3.1.9, 2.3.1.16
   Acetyl-CoA + Propionyl-CoA <=> CoA + 2-Methylacetoacetyl-CoA  (cytosol)
   Genes: QQR12065_1

3. butanoyl-CoA:acetyl-CoA C-butanoyltransferase, EC 2.3.1.9, 2.3.1.16
   Acetyl-CoA + Butyryl-CoA <=> CoA + 3-Oxohexanoyl-CoA  (cytosol)
   Genes: QQR12065_1

4. Octanoyl-CoA:acetyl-CoA C-acyltransferase, EC 2.3.1.9, 2.3.1.16
   Acetyl-CoA + Octanoyl-CoA <=> CoA + 3-Oxodecanoyl-CoA  (cytosol)
   Genes: QQR12065_1

5. myristoyl-CoA:acetylCoA C-myristoyltransferase, EC 2.3.1.9, 2.3.1.16
   Acetyl-CoA + Myristoyl-CoA <=> CoA + 3-Oxopalmitoyl-CoA  (cytosol)
   Genes: QQR12065_1

6. Decanoyl-CoA:acetyl-CoA C-acyltransferase, EC 2.3.1.9, 2.3.1.16
   Acetyl-CoA + Decanoyl-CoA <=> CoA + 3-Oxododecanoyl-CoA  (cytosol)
   Genes: QQR12065_1

7. Hexanoyl-CoA:acetyl-CoA C-acyltransferase, EC 2.3.1.9, 2.3.1.16
   Acetyl-CoA + Hexanoyl-CoA <=> CoA + 3-Oxooctanoyl-CoA  (cytosol)
   Genes: QQR12065_1

8. rxn03796, EC 2.3.1.9, 2.3.1.16
   CoA + Benzoyl acetyl-CoA <=> H+ + Acetyl-CoA + Benzoyl-CoA  (cytosol)
   Genes: QQR12065_1

9. Acyl-CoA:acetyl-CoA C-acyltransferase, EC 2.3.1.9, 2.3.1.16
   Acetyl-CoA + Acyl-CoA <=> CoA + 3-Oxoacyl-CoA  (cytosol)
   Genes: QQR12065_1

10. Lauroyl-CoA:acetyl-CoA C-acyltransferase, EC 2.3.1.9, 2.3.1.16
   Acetyl-CoA + Lauroyl-CoA <=> CoA + 3-Oxotetradecanoyl-CoA  (cytosol)
   Genes: QQR12065_1

11. rxn07681, EC 2.3.1.9, 2.3.1.16
   Acetyl-CoA + OPC6-CoA <=> CoA + 3-Oxo-OPC8-CoA  (cytosol)
   Genes: QQR12065_1

12. rxn07685, EC 2.3.1.9, 2.3.1.16
   Acetyl-CoA + OPC4-CoA <=> CoA + 3-Oxo-OPC6-CoA  (cytosol)
   Genes: QQR12065_1

13. rxn07689, EC 2.3.1.9, 2.3.1.16
   Acetyl-CoA + (+)-7-Isojasmonic acid CoA <=> CoA + 3-Oxo-OPC4-CoA  (cytosol)
   Genes: QQR12065_1

14. rxn07727, EC 2.3.1.9, 2.3.1.16
   Acetyl-CoA + (4Z,7Z,10Z,13Z,16Z,19Z)-Docosahexaenoyl-CoA <=> CoA + (6Z,9Z,12Z,15Z,18Z,21Z)-3-Oxotetracosahexa-6,9,12,15,18,21-enoyl-CoA  (cytosol)
   Genes: QQR12065_1

15. rxn07743, EC 2.3.1.9, 2.3.1.16
   Acetyl-CoA + (4Z,7Z,10Z,13Z,16Z)-Docosapentaenoyl-CoA <=> CoA + (6Z,9Z,12Z,15Z,18Z)-3-Oxotetracosapenta-6,9,12,15,18-enoyl-CoA  (cytosol)
   Genes: QQR12065_1

16. 7-methyl-3-oxo-6-octenoyl-CoA:acetyl-CoA C-acyltransferase, EC 2.3.1.9, 2.3.1.16
   CoA + 7-Methyl-3-oxo-6-octenoyl-CoA <=> Acetyl-CoA + 5-Methylhex-4-enoyl-CoA  (cytosol)
   Genes: QQR12065_1

17. 3-methylcrotonyl-CoA:acetyl-CoA C-acyltransferase, EC 2.3.1.9, 2.3.1.16
   CoA + 5-Methyl-3-oxo-4-hexenoyl-CoA <=> H+ + Acetyl-CoA + Dimethylacryloyl-CoA  (cytosol)
   Genes: QQR12065_1

18. acetyl-CoA C-acyltransferase, putative / 3-ketoacyl-CoA thiolase, putative, EC 2.3.1.9, 2.3.1.16
   CoA + 3alpha,7alpha-Dihydroxy-5beta-24-oxocholestanoyl-CoA => Propionyl-CoA + Chenodeoxyglycocholoyl-CoA  (cytosol)
   Genes: QQR12065_1

19. 3-ketoacyl-CoA thiolase, EC 2.3.1.9, 2.3.1.16
   CoA + 3-Oxostearoyl-CoA => H+ + Acetyl-CoA + Palmitoyl-CoA  (cytosol)
   Genes: QQR12065_1

Subsystem: androstenedione degradation